One subsystem of Geobacter_metallireducens_GS-15_SEED_model (yw595/SEED), a genome-scale metabolic model of Geobacter metallireducens: 3 reactions and 3 genes.

1. L-Arginine carboxy-lyase, EC 4.1.1.19
   L-Arginine + H+ → CO2 + Agmatine  (cytosol)
   Genes: peg.979

2. Agmatine iminohydrolase, EC 3.5.3.12
   H2O + Agmatine → NH3 + N-Carbamoylputrescine  (cytosol)
   Genes: peg.738

3. N-Carbamoylputrescine amidohydrolase, EC 3.5.1.53
   H2O + 2 H+ + N-Carbamoylputrescine → CO2 + NH3 + Putrescine  (cytosol)
   Genes: peg.737

Genes: peg.737, peg.979, peg.738

Subsystem: Polyamine Metabolism